iYL1228 strain model iKP_SF1197: tRNA charging
Organism: Klebsiella pneumoniae strain iKP_SF1197
22 reactions and 24 genes.

1. Alanyl-tRNA synthetase, EC 6.1.1.7
   L-Alanine + ATP C10H12N5O13P3 + TRNA(Ala) -> L-Alanyl-tRNA(Ala) + AMP C10H12N5O7P + Diphosphate  (cytosol)
   Genes: KPSF_02740

2. Arginyl-tRNA synthetase, EC 6.1.1.19
   L-Arginine + ATP C10H12N5O13P3 + TRNA(Arg) -> AMP C10H12N5O7P + L-Arginyl-tRNA(Arg) + Diphosphate  (cytosol)
   Genes: KPSF_04281

3. Asparaginyl-tRNA synthetase, EC 6.1.1.22
   L-Asparagine + ATP C10H12N5O13P3 + TRNA Asn C10H17O10PR2 -> AMP C10H12N5O7P + L-Asparaginyl-tRNA(Asn) + Diphosphate  (cytosol)
   Genes: KPSF_02705

4. Aspartyl-tRNA synthetase, EC 6.1.1.12, 6.1.1.23
   L-Aspartate + ATP C10H12N5O13P3 + TRNA(Asp) -> AMP C10H12N5O7P + L-Aspartyl-tRNA(Asp) + Diphosphate  (cytosol)
   Genes: KPSF_04289

5. Cysteinyl-tRNA synthetase, EC 6.1.1.15, 6.1.1.16
   ATP C10H12N5O13P3 + L-Cysteine + TRNA(Cys) -> AMP C10H12N5O7P + L-Cysteinyl-tRNA(Cys) + Diphosphate  (cytosol)
   Genes: KPSF_01192

6. Glutaminyl-tRNA synthetase, EC 6.1.1.18
   ATP C10H12N5O13P3 + L-Glutamine + TRNA(Gln) -> AMP C10H12N5O7P + L-Glutaminyl-tRNA(Gln) + Diphosphate  (cytosol)
   Genes: KPSF_01315

7. Glycyl-tRNA synthetase, EC 6.1.1.14
   ATP C10H12N5O13P3 + Glycine + TRNA(Gly) -> AMP C10H12N5O7P + Glycyl-tRNA(Gly) + Diphosphate  (cytosol)
   Genes: KPSF_01598 and KPSF_01599

8. Histidyl-tRNA synthetase, EC 6.1.1.21
   ATP C10H12N5O13P3 + L-Histidine + TRNA(His) -> AMP C10H12N5O7P + L-Histidyl-tRNA(His) + Diphosphate  (cytosol)
   Genes: KPSF_02130

9. Isoleucyl-tRNA synthetase, EC 6.1.1.5
   ATP C10H12N5O13P3 + L-Isoleucine + TRNA(Ile) -> AMP C10H12N5O7P + L-Isoleucyl-tRNA(Ile) + Diphosphate  (cytosol)
   Genes: KPSF_00133

10. Leucyl-tRNA synthetase, EC 6.1.1.4
   ATP C10H12N5O13P3 + L-Leucine + TRNA(Leu) -> AMP C10H12N5O7P + L-Leucyl-tRNA(Leu) + Diphosphate  (cytosol)
   Genes: KPSF_01343

11. Lysyl-tRNA synthetase, EC 6.1.1.6
   ATP C10H12N5O13P3 + L-Lysine + TRNA(Lys) -> AMP C10H12N5O7P + L-Lysine-tRNA (Lys) + Diphosphate  (cytosol)
   Genes: KPSF_04193 or KPSF_02913

12. Methionyl-tRNA synthetase, EC 6.1.1.10
   ATP C10H12N5O13P3 + L-Methionine + TRNA(Met) -> AMP C10H12N5O7P + L-Methionyl-tRNA (Met) + Diphosphate  (cytosol)
   Genes: KPSF_00743

13. Methionyl-tRNA formyltransferase, EC 2.1.2.9
   10-Formyltetrahydrofolate + L-Methionyl-tRNA (Met) -> N-Formylmethionyl-tRNA + H+ + 5,6,7,8-Tetrahydrofolate  (cytosol)
   Genes: KPSF_05207

14. Phenylalanyl-tRNA synthetase, EC 6.1.1.20
   ATP C10H12N5O13P3 + L-Phenylalanine + TRNA(Phe) -> AMP C10H12N5O7P + L-Phenylalanyl-tRNA(Phe) + Diphosphate  (cytosol)
   Genes: KPSF_01887 and KPSF_01886

15. Prolyl-tRNA synthetase, EC 6.1.1.15
   ATP C10H12N5O13P3 + L-Proline + TRNA(Pro) -> AMP C10H12N5O7P + Diphosphate + L-Prolyl-tRNA(Pro)  (cytosol)
   Genes: KPSF_00311

16. Seryl-tRNA synthetase, EC 6.1.1.11
   ATP C10H12N5O13P3 + L-Serine + TRNA(Ser) -> AMP C10H12N5O7P + Diphosphate + L-Seryl-tRNA(Ser)  (cytosol)
   Genes: KPSF_03186

17. Seryl-tRNA synthetase (selenocystein), EC 6.1.1.11
   ATP C10H12N5O13P3 + L-Serine + TRNA(SeCys) -> AMP C10H12N5O7P + Diphosphate + L-Seryl-tRNA(Sec)  (cytosol)
   Genes: KPSF_03186

18. Selenocysteine synthase, EC 2.9.1.1
   Selenophosphate + L-Seryl-tRNA(Sec) -> H+ + Phosphate + L-Selenocysteinyl-tRNA(Sec)  (cytosol)
   Genes: KPSF_01615

19. Threonyl-tRNA synthetase, EC 6.1.1.3
   ATP C10H12N5O13P3 + L-Threonine + TRNA(Thr) -> AMP C10H12N5O7P + Diphosphate + L-Threonyl-tRNA(Thr)  (cytosol)
   Genes: KPSF_01882

20. Tryptophanyl-tRNA synthetase, EC 6.1.1.2
   ATP C10H12N5O13P3 + TRNA(Trp) + L-Tryptophan -> AMP C10H12N5O7P + Diphosphate + L-Tryptophanyl-tRNA(Trp)  (cytosol)
   Genes: KPSF_03605

21. Tyrosyl-tRNA synthetase, EC 6.1.1.1
   ATP C10H12N5O13P3 + TRNA(Tyr) + L-Tyrosine -> AMP C10H12N5O7P + Diphosphate + L-Tyrosyl-tRNA(Tyr)  (cytosol)
   Genes: KPSF_04878

22. Valyl-tRNA synthetase, EC 6.1.1.9
   ATP C10H12N5O13P3 + TRNA(Val) + L-Valine -> AMP C10H12N5O7P + Diphosphate + L-Valyl-tRNA(Val)  (cytosol)
   Genes: KPSF_03307

Genes: KPSF_02740, KPSF_04281, KPSF_02705, KPSF_04289, KPSF_01192, KPSF_05207, KPSF_01315, KPSF_01598, KPSF_01599, KPSF_02130, KPSF_00133, KPSF_01343, KPSF_04193, KPSF_02913, KPSF_00743, KPSF_01887, KPSF_01886, KPSF_00311, KPSF_01615, KPSF_03186, KPSF_01882, KPSF_03605, KPSF_04878, KPSF_03307